Pathway: Degradation of aromatic compounds - Catenulispora acidiphila
KEGG pathway cai01220
Organism: Catenulispora acidiphila (Prokaryotes > Bacteria > Actinomycetota > Catenulispora)
Projected from a reference pathway through KEGG orthologs, so not all of it need apply to this organism.
Class: Pathway map

## Reactions
- trans-Cinnamate => cis-3-(3-Carboxyethenyl)-3,5-cyclohexadiene-1,2-diol. trans-Cinnamate + Oxygen + NADH + H+ <=> cis-3-(3-Carboxyethenyl)-3,5-cyclohexadiene-1,2-diol + NAD+ (R06783, EC 1.14.12.19). Catalysed by 3-phenylpropionate/trans-cinnamate dioxygenase ferredoxin reductase component: Caci_1305, Caci_2641, Caci_4333, Caci_5995; 3-phenylpropionate/trans-cinnamate dioxygenase ferredoxin component: Caci_2265.
- trans-3-Hydroxycinnamate => trans-2,3-Dihydroxycinnamate. trans-3-Hydroxycinnamate + Oxygen + NADH + H+ <=> trans-2,3-Dihydroxycinnamate + H2O + NAD+ (R06787, EC 1.14.13.127). Catalysed by 3-(3-hydroxy-phenyl)propionate hydroxylase: Caci_6461.
- 4-Methylbenzyl alcohol => p-Tolualdehyde. 4-Methylbenzyl alcohol + NAD+ <=> p-Tolualdehyde + NADH + H+ (R05282, EC 1.1.1.90). Catalysed by aryl-alcohol dehydrogenase: Caci_6462.
- 2-Methylbenzyl alcohol => 2-Methylbenzaldehyde. 2-Methylbenzyl alcohol + NAD+ <=> 2-Methylbenzaldehyde + NADH + H+ (R05348, EC 1.1.1.90). Catalysed by aryl-alcohol dehydrogenase: Caci_6462.
- 3-Methylbenzyl alcohol => 3-Methylbenzaldehyde. 3-Methylbenzyl alcohol + NAD+ <=> 3-Methylbenzaldehyde + NADH + H+ (R05347, EC 1.1.1.90). Catalysed by aryl-alcohol dehydrogenase: Caci_6462.
- 2-Oxo-2,3-dihydrofuran-5-acetate => 3-Oxoadipate. 2-Oxo-2,3-dihydrofuran-5-acetate + H2O <=> 3-Oxoadipate (R02991, EC 3.1.1.24). Catalysed by 3-oxoadipate enol-lactonase / 4-carboxymuconolactone decarboxylase: Caci_4887.
- Benzyl alcohol => Benzaldehyde. Benzyl alcohol + NAD+ <=> Benzaldehyde + NADH + H+ (R01763, EC 1.1.1.90). Catalysed by aryl-alcohol dehydrogenase: Caci_6462.
- 3,4-Dihydroxybenzoate => 3-Carboxy-cis,cis-muconate. 3,4-Dihydroxybenzoate + Oxygen <=> 3-Carboxy-cis,cis-muconate (R01631, EC 1.13.11.3). Catalysed by protocatechuate 3,4-dioxygenase, alpha subunit: Caci_4889; protocatechuate 3,4-dioxygenase, beta subunit: Caci_4890.
- 3-Carboxy-cis,cis-muconate => 2-Carboxy-2,5-dihydro-5-oxofuran-2-acetate. 2-Carboxy-2,5-dihydro-5-oxofuran-2-acetate <=> 3-Carboxy-cis,cis-muconate (R03307, EC 5.5.1.2). Catalysed by 3-carboxy-cis,cis-muconate cycloisomerase: Caci_4888.
- 2-Carboxy-2,5-dihydro-5-oxofuran-2-acetate => 2-Oxo-2,3-dihydrofuran-5-acetate. 2-Carboxy-2,5-dihydro-5-oxofuran-2-acetate <=> 2-Oxo-2,3-dihydrofuran-5-acetate + CO2 (R03470, EC 4.1.1.44). Catalysed by 4-carboxymuconolactone decarboxylase: Caci_2396, Caci_7471; 3-oxoadipate enol-lactonase / 4-carboxymuconolactone decarboxylase: Caci_4887.
- 4-Hydroxybenzoate => 3,4-Dihydroxybenzoate. 4-Hydroxybenzoate + Oxygen + NADPH + H+ <=> 3,4-Dihydroxybenzoate + NADP+ + H2O (R01298, EC 1.14.13.2). Catalysed by p-hydroxybenzoate 3-monooxygenase: Caci_4886.
- Phenol => 4-Hydroxybenzoate. 4-Hydroxybenzoate <=> Phenol + CO2 (R01238, EC 4.1.1.61). Catalysed by flavin prenyltransferase: Caci_3656, Caci_8071.
- Adipate semialdehyde => Adipate. Adipate semialdehyde + NADP+ + H2O <=> Adipate + NADPH + H+ (R05099, EC 1.2.1.4). Catalysed by NADP-dependent aldehyde dehydrogenase: Caci_7805.
- 3-(3-Hydroxyphenyl)propanoic acid => 3-(2,3-Dihydroxyphenyl)propanoate. 3-(3-Hydroxyphenyl)propanoic acid + Oxygen + NADH + H+ <=> 3-(2,3-Dihydroxyphenyl)propanoate + H2O + NAD+ (R06786, EC 1.14.13.127). Catalysed by 3-(3-hydroxy-phenyl)propionate hydroxylase: Caci_6461.
- Phenylpropanoate => cis-3-(Carboxy-ethyl)-3,5-cyclo-hexadiene-1,2-diol. Phenylpropanoate + Oxygen + NADH + H+ <=> cis-3-(Carboxy-ethyl)-3,5-cyclo-hexadiene-1,2-diol + NAD+ (R06782, EC 1.14.12.19). Catalysed by 3-phenylpropionate/trans-cinnamate dioxygenase ferredoxin reductase component: Caci_1305, Caci_2641, Caci_4333, Caci_5995; 3-phenylpropionate/trans-cinnamate dioxygenase ferredoxin component: Caci_2265.
- 1-Hydroxymethylnaphthalene => 1-Naphthaldehyde. 1-Hydroxymethylnaphthalene + NAD+ <=> 1-Naphthaldehyde + NADH + H+ (R06917, EC 1.1.1.1). Catalysed by S-(hydroxymethyl)glutathione dehydrogenase / alcohol dehydrogenase: Caci_5895; alcohol dehydrogenase, propanol-preferring: Caci_1323.
- (2-Naphthyl)methanol => 2-Naphthaldehyde. (2-Naphthyl)methanol + NAD+ <=> 2-Naphthaldehyde + NADH + H+ (R06927, EC 1.1.1.1). Catalysed by S-(hydroxymethyl)glutathione dehydrogenase / alcohol dehydrogenase: Caci_5895; alcohol dehydrogenase, propanol-preferring: Caci_1323.
